Exchange and demand reactions in Hydrogenovibrio halophilus DSM 12350
Subsystem of EMBL GEMs Hydrogenovibrio halophilus DSM 12350, a genome-scale metabolic model of Hydrogenovibrio halophilus DSM 12350. It holds 120 reactions.

Boundary reactions, extracellular space, both ways: (S)-Propane-1,2-diol; H2O; H+; D-Glycerate 2-phosphate; L-Leucine; 3-Phospho-D-glycerate; 4-Hydroxybenzoate; L-Alanine; 4-Hydroxy-L-threonine; Chloride; 5-Methylthio-D-ribose; L-Arabinose; Acetaldehyde; Acetate; Choline; Cis-Aconitate; Phosphate; Ammonium; Acetamide; D-Alanyl-D-alanine; L-Asparagine; L-Cysteine; D-Alanine; Glycine; L-Arginine; Allantoin; Maltose; D Arabinose; Fe3+; L-Lysine; L-Aspartate; Arsenite; Arsenate; Potassium; L-Proline; Cellobiose; Methanol; Butyrate (n-C4:0); Benzoate; Calcium; Citrate; Magnesium; Mn2+; Co2+; Zinc; Formate; Cold adapted KDO(2)-lipid (A); Oxalate; CO2; Cytosine; Cu2+; Cyanate; O2; L-Glutamate; Dodecanoate (n-C12:0); Deoxyribose; D-Serine; 1-deoxy-D-xylulose; Hexadecanoate (n-C16:0); Hexadecenoate (n-C16:1); Octadecanoate (n-C18:0); Octadecenoate (n-C18:1); Tetradecanoate (n-C14:0); Ethanol; H2; Fe2+; Fe(III)hydroxamate; Fe(III)hydoxamate, unloaded; Enterochelin; Fe-enterobactin; Formamide; Folate; Sn-Glycero-3-phosphoethanolamine; D-Gluconate; D-Glucuronate; Glycerol; 4-Amino-4-deoxy-L-arabinose modified core oligosaccharide lipid A (G. metallireducens, variant 1); Guanine; Hydrogen sulfide; Protoheme; 4-Hydroxyphenylacetate; Hypoxanthine; Taurine; Isocitrate; L-Isoleucine; KDO(2)-lipid IV(A); L-Cysteate; KDO(2)-lipid (A); Melibiose; Undecaprenyl diphosphate; Methanesulfonate; NMN; Nitrite; Nitrate; Nitric oxide; Oxaloacetate; Undecaprenyl diphosphate galactose-rhamnose-mannose-abequose-acetyl; Phenylacetic acid; Propionate (n-C3:0); L-Prolinylglycine; Pyruvate; Sulfate; L-Valine; Raffinose; Spermidine; Salmochelin-S4-Fe-III; Salmochelin-S4; Sulfur; Tetrathionate; Toluene; Thiosulfate; Tetradecenoate (n-C14:1); Undecaprenyl phosphate; Xanthosine.

Boundary reactions, cytosol, leaves the system: 2-Octaprenyl-6-hydroxyphenol; 4-Hydroxy-benzyl alcohol; 5'-deoxyribose; 4-hydroxy-5-methyl-3(2H)-furanone; Lipoate (protein bound); Siroheme.